One subsystem of Lactobacillus taiwanensis strain 609q (Tjmoutinho/Lactobacillus), a genome-scale metabolic model of Lactobacillus taiwanensis: 6 reactions and 1 gene.
The model file names no subsystems; reactions are grouped by the subsystem or pathway that their identifiers have in BiGG, VMH, KEGG or MetaCyc, so a group may be only a fragment of its pathway.

- 4-Coumaroyl-CoA + Pelargonin ⇌ CoA + Pelargonidin 3-O-beta-D-glucoside 5-O-(6-coumaroyl-beta-D-glucoside) in the cytosol. hydroxycinnamoyl-CoA:anthocyanidin 3,5-diglucoside 5-O-glucoside-6'''-O-hydroxycinnamoyltransferase (EC 2.3.1.153), encoded by 508451_._5_._peg_._1419.
- Caffeoyl-CoA + Cyanin ⇌ CoA + Cyanidin 3-glucoside 5-caffeoylglucoside in the cytosol. hydroxycinnamoyl-CoA:anthocyanidin 3,5-diglucoside 5-O-glucoside-6'''-O-hydroxycinnamoyltransferase (EC 2.3.1.153), encoded by 508451_._5_._peg_._1419.
- Caffeoyl-CoA + Delphin ⇌ CoA + Delphinidin 3-glucoside 5-caffoyl-glucoside in the cytosol. hydroxycinnamoyl-CoA:anthocyanidin 3,5-diglucoside 5-O-glucoside-6'''-O-hydroxycinnamoyltransferase (EC 2.3.1.153), encoded by 508451_._5_._peg_._1419.
- 4-Coumaroyl-CoA + Delphin ⇌ CoA + Delphinidin 3-O-beta-D-glucoside 5-O-(6-coumaroyl-beta-D-glucoside) in the cytosol. hydroxycinnamoyl-CoA:anthocyanidin 3,5-diglucoside 5-O-glucoside-6'''-O-hydroxycinnamoyltransferase (EC 2.3.1.153), encoded by 508451_._5_._peg_._1419.
- Caffeoyl-CoA + Pelargonin ⇌ CoA + Pelargonidin 3-glucoside 5-caffeoylglucoside in the cytosol. hydroxycinnamoyl-CoA:anthocyanidin 3,5-diglucoside 5-O-glucoside-6'''-O-hydroxycinnamoyltransferase (EC 2.3.1.153), encoded by 508451_._5_._peg_._1419.
- 4-Coumaroyl-CoA + Cyanin ⇌ CoA + Cyanidin 3-O-beta-D-glucoside 5-O-(6-coumaroyl-beta-D-glucoside) in the cytosol. hydroxycinnamoyl-CoA:anthocyanidin 3,5-diglucoside 5-O-glucoside-6'''-O-hydroxycinnamoyltransferase (EC 2.3.1.153), encoded by 508451_._5_._peg_._1419.

Subsystem: Anthocyanin biosynthesis